One subsystem of filtered-Reactions.tbl (DriesClose/Validation-PaRMMoSaHN), a genome-scale metabolic model of an organism or community that the file does not name: 7 reactions and 9 genes.

1. hydrogen-carbonate:L-glutamine amido-ligase (ADP-forming, carbamate-phosphorylating), EC 6.3.5.5, 2.7.2.9
   H2O + 2 ATP + L-Glutamine + H2CO3 → 2 H+ + 2 ADP + Phosphate + L-Glutamate + Carbamoylphosphate  (cytosol)
   Genes: (NOEMGP_09090 or NOEMGP_09380 or NOEMGP_18755) and NOEMGP_09095

2. Acetyl-CoA:L-glutamate N-acetyltransferase, EC 2.3.1.1
   L-Glutamate + Acetyl-CoA → H+ + CoA + N-Acetyl-L-glutamate  (cytosol)
   Genes: NOEMGP_01115

3. ATP:N-acetyl-L-glutamate 5-phosphotransferase, EC 2.7.2.8
   ATP + N-Acetyl-L-glutamate ⇌ ADP + n-acetylglutamyl-phosphate  (cytosol)
   Genes: NOEMGP_01120

4. N2-Acetyl-L-ornithine:2-oxoglutarate aminotransferase, EC 2.6.1.11, 2.6.1.69
   2-Oxoglutarate + N-Acetylornithine ⇌ L-Glutamate + 2-Acetamido-5-oxopentanoate  (cytosol)
   Genes: NOEMGP_01125

5. L-Citrulline:L-aspartate ligase (AMP-forming), EC 6.3.4.5
   ATP + L-Aspartate + Citrulline → 2 H+ + AMP + PPi + L-Argininosuccinate  (cytosol)
   Genes: NOEMGP_01100

6. 2-(Nomega-L-arginino)succinate arginine-lyase (fumarate-forming), EC 4.3.2.1
   L-Argininosuccinate ⇌ L-Arginine + Fumarate  (cytosol)
   Genes: NOEMGP_01105

7. rxn07456, EC 6.3.5.5, 2.7.2.9
   NH3 + 2 ATP + H2CO3 → 2 H+ + 2 ADP + Phosphate + Carbamoylphosphate  (cytosol)
   Genes: (NOEMGP_09090 or NOEMGP_09380 or NOEMGP_18755) and NOEMGP_09095

Subsystem: L-arginine biosynthesis III (via N-acetyl-L-citrulline)